Model Exported from COBRA Toolbox (hongzhonglu/yeast_GEM_multi_omics_analysis): Glycerophospholipid metabolism
Organism: Saccharomyces cerevisiae S288C
116 reactions and 25 genes.

reaction | equation | compartment | EC | gene rule | PMID
choline phosphate cytididyltransferase | choline phosphate + CTP + H+ → CDP-choline + diphosphate | cytoplasm | - | PCT1 [YGR202C] | -
ethanolamine kinase | ATP + ethanolamine → ADP + H+ + O-phosphoethanolamine | cytoplasm | - | EKI1 [YDR147W] or CKI1 [YLR133W] | -
glycerol-3-phosphate dehydrogenase (NAD) | dihydroxyacetone phosphate + H+ + NADH → glycerol 3-phosphate + NAD | cytoplasm | - | GPD1 [YDL022W] or GPD2 [YOL059W] | -
glycerol-3-phosphate dehydrogenase (NAD) | dihydroxyacetone phosphate + H+ + NADH → glycerol 3-phosphate + NAD | cytoplasm | - | GPD2 [YOL059W] | -
acyl dhap reductase (16:0), ER membrane | H+ + NADPH + acylglycerone phosphate (16:0) → NADP(+) + 1-acyl-sn-glycerol 3-phosphate (16:0) | cytoplasm | - | AYR1 [YIL124W] | -
acyl dhap reductase (16:1), ER membrane | H+ + NADPH + acylglycerone phosphate (16:1) → NADP(+) + 1-acyl-sn-glycerol 3-phosphate (16:1) | cytoplasm | - | AYR1 [YIL124W] | -
acyl dhap reductase (18:0), ER membrane | H+ + NADPH + acylglycerone phosphate (18:0) → NADP(+) + 1-acyl-sn-glycerol 3-phosphate (18:0) | cytoplasm | - | AYR1 [YIL124W] | -
acyl dhap reductase (18:1), ER membrane | H+ + NADPH + acylglycerone phosphate (18:1) → NADP(+) + 1-acyl-sn-glycerol 3-phosphate (18:1) | cytoplasm | - | AYR1 [YIL124W] | -
acyl dhap reductase (16:0), lipid particle | H+ + acylglycerone phosphate (16:0) + NADPH → 1-acyl-sn-glycerol 3-phosphate (16:0) + NADP(+) | cytoplasm | - | AYR1 [YIL124W] | -
acyl dhap reductase (16:1), lipid particle | H+ + acylglycerone phosphate (16:1) + NADPH → 1-acyl-sn-glycerol 3-phosphate (16:1) + NADP(+) | cytoplasm | - | AYR1 [YIL124W] | -
acyl dhap reductase (18:0), lipid particle | H+ + acylglycerone phosphate (18:0) + NADPH → 1-acyl-sn-glycerol 3-phosphate (18:0) + NADP(+) | cytoplasm | - | AYR1 [YIL124W] | -
acyl dhap reductase (18:1), lipid particle | H+ + acylglycerone phosphate (18:1) + NADPH → 1-acyl-sn-glycerol 3-phosphate (18:1) + NADP(+) | cytoplasm | - | AYR1 [YIL124W] | -
CDP-diacylglycerol synthase (1-16:0, 2-16:1), ER membrane | H+ + phosphatidate (1-16:0, 2-16:1) + CTP ⇌ diphosphate + CDP-diacylglycerol (1-16:0, 2-16:1) | cytoplasm | - | CDS1 [YBR029C] | -
PS synthase (1-16:0, 2-16:1), ER membrane | CDP-diacylglycerol (1-16:0, 2-16:1) + L-serine → 2 H+ + CMP + phosphatidyl-L-serine (1-16:0, 2-16:1) | cytoplasm | - | CHO1 [YER026C] | -
CDP-diacylglycerol synthase (1-16:1, 2-16:1), ER membrane | H+ + phosphatidate (1-16:1, 2-16:1) + CTP ⇌ diphosphate + CDP-diacylglycerol (1-16:1, 2-16:1) | cytoplasm | - | CDS1 [YBR029C] | -
PS synthase (1-16:1, 2-16:1), ER membrane | CDP-diacylglycerol (1-16:1, 2-16:1) + L-serine → 2 H+ + CMP + phosphatidyl-L-serine (1-16:1, 2-16:1) | cytoplasm | - | CHO1 [YER026C] | -
CDP-diacylglycerol synthase (1-18:0, 2-16:1), ER membrane | H+ + phosphatidate (1-18:0, 2-16:1) + CTP ⇌ diphosphate + CDP-diacylglycerol (1-18:0, 2-16:1) | cytoplasm | - | CDS1 [YBR029C] | -
PS synthase (1-18:0, 2-16:1), ER membrane | CDP-diacylglycerol (1-18:0, 2-16:1) + L-serine → 2 H+ + CMP + phosphatidyl-L-serine (1-18:0, 2-16:1) | cytoplasm | - | CHO1 [YER026C] | -
CDP-diacylglycerol synthase (1-16:0, 2-18:1), ER membrane | H+ + phosphatidate (1-16:0, 2-18:1) + CTP ⇌ diphosphate + CDP-diacylglycerol (1-16:0, 2-18:1) | cytoplasm | - | CDS1 [YBR029C] | -
PS synthase (1-16:0, 2-18:1), ER membrane | CDP-diacylglycerol (1-16:0, 2-18:1) + L-serine → 2 H+ + CMP + phosphatidyl-L-serine (1-16:0, 2-18:1) | cytoplasm | - | CHO1 [YER026C] | -
CDP-diacylglycerol synthase (1-18:0, 2-18:1), ER membrane | H+ + phosphatidate (1-18:0, 2-18:1) + CTP ⇌ diphosphate + CDP-diacylglycerol (1-18:0, 2-18:1) | cytoplasm | - | CDS1 [YBR029C] | -
PS synthase (1-18:0, 2-18:1), ER membrane | CDP-diacylglycerol (1-18:0, 2-18:1) + L-serine → 2 H+ + CMP + phosphatidyl-L-serine (1-18:0, 2-18:1) | cytoplasm | - | CHO1 [YER026C] | -
CDP-diacylglycerol synthase (1-16:0, 2-16:1), mitochondrial membrane | phosphatidate (1-16:0, 2-16:1) + CTP + H+ ⇌ diphosphate + CDP-diacylglycerol (1-16:0, 2-16:1) | cytoplasm | - | CDS1 [YBR029C] | -
phosphatidylglycerolphosphate synthase (1-16:0, 2-16:1), mitochondrial membrane | CDP-diacylglycerol (1-16:0, 2-16:1) + glycerol 3-phosphate → CMP + 3-(3-sn-phosphatidyl)-sn-glycerol 1-phosphate (1-16:0, 2-16:1) | cytoplasm | - | PGS1 [YCL004W] | -
PGP phosphatase (1-16:0, 2-16:1), mitochondrial membrane | 3-(3-sn-phosphatidyl)-sn-glycerol 1-phosphate (1-16:0, 2-16:1) + H2O → 2 H+ + phosphatidylglycerol (1-16:0, 2-16:1) + phosphate | cytoplasm | - | GEP4 [YHR100C] | -
PG phospholipase C (1-16:0, 2-16:1), mitochondrial membrane | H2O + phosphatidylglycerol (1-16:0, 2-16:1) → 2 H+ + glycerol 3-phosphate + diglyceride (1-16:0, 2-16:1) | cytoplasm | - | PGC1 [YPL206C] | -
phosphatidylglycerolphosphate synthase (1-18:1, 2-16:1), mitochondrial membrane | CDP-diacylglycerol (1-18:1, 2-16:1) + glycerol 3-phosphate → CMP + 3-(3-sn-phosphatidyl)-sn-glycerol 1-phosphate (1-18:1, 2-16:1) | cytoplasm | - | PGS1 [YCL004W] | -
PGP phosphatase (1-18:1, 2-16:1), mitochondrial membrane | 3-(3-sn-phosphatidyl)-sn-glycerol 1-phosphate (1-18:1, 2-16:1) + H2O → 2 H+ + phosphate + phosphatidylglycerol (1-18:1, 2-16:1) | cytoplasm | - | GEP4 [YHR100C] | -
PG phospholipase C (1-18:1, 2-16:1), mitochondrial membrane | H2O + phosphatidylglycerol (1-18:1, 2-16:1) → 2 H+ + glycerol 3-phosphate + diglyceride (1-18:1, 2-16:1) | cytoplasm | - | PGC1 [YPL206C] | -
CDP-diacylglycerol synthase (1-18:0, 2-16:1), mitochondrial membrane | CTP + H+ + phosphatidate (1-18:0, 2-16:1) ⇌ diphosphate + CDP-diacylglycerol (1-18:0, 2-16:1) | cytoplasm | - | CDS1 [YBR029C] | -
CDP-diacylglycerol synthase (1-16:0, 2-18:1), mitochondrial membrane | CTP + H+ + phosphatidate (1-16:0, 2-18:1) ⇌ diphosphate + CDP-diacylglycerol (1-16:0, 2-18:1) | cytoplasm | - | CDS1 [YBR029C] | -
CL synthase (1-16:0, 2-18:1, 3-16:1, 4-18:1), mitochondrial membrane | CDP-diacylglycerol (1-16:0, 2-18:1) + phosphatidylglycerol (1-16:1, 2-18:1) → 2 H+ + CMP + cardiolipin (1-16:0, 2-18:1, 3-16:1, 4-18:1) | cytoplasm | - | CRD1 [YDL142C] | -
MLCL (1-16:0, 2-18:1, 4-18:1):PC (1-18:1, 2-16:1) acyltransferase, mitochondrial membrane | monolysocardiolipin (1-16:0, 2-18:1, 4-18:1) + phosphatidylcholine (1-18:1, 2-16:1) ⇌ cardiolipin (1-16:0, 2-18:1, 3-16:1, 4-18:1) + 1-acylglycerophosphocholine (18:1) | cytoplasm | - | TAZ1 [YPR140W] | -
MLCL (2-18:1, 3-18:1, 4-16:1):PC (1-18:1, 2-16:1) acyltransferase, mitochondrial membrane | monolysocardiolipin (2-18:1, 3-18:1, 4-16:1) + phosphatidylcholine (1-18:1, 2-16:1) ⇌ cardiolipin (1-16:1, 2-18:1, 3-18:1, 4-16:1) + 1-acylglycerophosphocholine (18:1) | cytoplasm | - | TAZ1 [YPR140W] | -
MLCL (1-16:0, 2-16:1, 4-16:1):PC (1-18:1, 2-18:1) acyltransferase, mitochondrial membrane | monolysocardiolipin (1-16:0, 2-16:1, 4-16:1) + phosphatidylcholine (1-18:1, 2-18:1) ⇌ cardiolipin (1-16:0, 2-16:1, 3-18:1, 4-16:1) + 1-acylglycerophosphocholine (18:1) | cytoplasm | - | TAZ1 [YPR140W] | -
MLCL (1-16:1, 2-16:1, 4-16:1):PC (1-18:1, 2-18:1) acyltransferase, mitochondrial membrane | monolysocardiolipin (1-16:1, 2-16:1, 4-16:1) + phosphatidylcholine (1-18:1, 2-18:1) ⇌ cardiolipin (1-16:1, 2-16:1, 3-18:1, 4-16:1) + 1-acylglycerophosphocholine (18:1) | cytoplasm | - | TAZ1 [YPR140W] | -
MLCL (1-16:1, 2-18:1, 4-16:1):PC (1-18:1, 2-16:1) acyltransferase, mitochondrial membrane | monolysocardiolipin (1-16:1, 2-18:1, 4-16:1) + phosphatidylcholine (1-18:1, 2-16:1) ⇌ cardiolipin (1-16:1, 2-18:1, 3-16:1, 4-16:1) + 1-acylglycerophosphocholine (18:1) | cytoplasm | - | TAZ1 [YPR140W] | -
MLCL (2-18:1, 3-16:1, 4-16:1):PC (1-16:1, 2-16:1) acyltransferase, mitochondrial membrane | monolysocardiolipin (2-18:1, 3-16:1, 4-16:1) + phosphatidylcholine (1-16:1, 2-16:1) ⇌ cardiolipin (1-16:1, 2-18:1, 3-16:1, 4-16:1) + 1-acylglycerophosphocholine (16:1) | cytoplasm | - | TAZ1 [YPR140W] | -
lysoPC acyltransferase (1-16:1, 2-16:1), mitochondrial membrane | 1-acylglycerophosphocholine (16:1) + palmitoleoyl-CoA(4-) → phosphatidylcholine (1-16:1, 2-16:1) + coenzyme A | cytoplasm | - | - | -
lysoPC acyltransferase (1-16:1, 2-18:1), mitochondrial membrane | 1-acylglycerophosphocholine (16:1) + oleoyl-CoA → phosphatidylcholine (1-16:1, 2-18:1) + coenzyme A | cytoplasm | - | - | -
lysoPC acyltransferase (1-18:1, 2-16:1), mitochondrial membrane | 1-acylglycerophosphocholine (18:1) + palmitoleoyl-CoA(4-) → phosphatidylcholine (1-18:1, 2-16:1) + coenzyme A | cytoplasm | - | - | -
lysoPC acyltransferase (1-18:1, 2-18:1), mitochondrial membrane | 1-acylglycerophosphocholine (18:1) + oleoyl-CoA → phosphatidylcholine (1-18:1, 2-18:1) + coenzyme A | cytoplasm | - | - | -
PS synthase (1-18:1, 2-16:1), ER membrane | CDP-diacylglycerol (1-18:1, 2-16:1) + L-serine → 2 H+ + CMP + phosphatidyl-L-serine (1-18:1, 2-16:1) | cytoplasm | - | CHO1 [YER026C] | -
PS synthase (1-16:1, 2-18:1), ER membrane | CDP-diacylglycerol (1-16:1, 2-18:1) + L-serine → 2 H+ + CMP + phosphatidyl-L-serine (1-16:1, 2-18:1) | cytoplasm | - | CHO1 [YER026C] | -
PS synthase (1-18:1, 2-18:1), ER membrane | CDP-diacylglycerol (1-18:1, 2-18:1) + L-serine → 2 H+ + CMP + phosphatidyl-L-serine (1-18:1, 2-18:1) | cytoplasm | - | CHO1 [YER026C] | -
lysoPI acyltransferase (1-18:0, 2-16:1), ER membrane | stearoyl-CoA + sn-2-acyl-1-lysophosphatidylinositol (16:1) ⇌ coenzyme A + 1-phosphatidyl-1D-myo-inositol (1-18:0, 2-16:1) | cytoplasm | - | CST26 [YBR042C] | -
lysoPI acyltransferase (1-18:0, 2-18:1), ER membrane | stearoyl-CoA + sn-2-acyl-1-lysophosphatidylinositol (18:1) ⇌ coenzyme A + 1-phosphatidyl-1D-myo-inositol (1-18:0, 2-18:1) | cytoplasm | - | CST26 [YBR042C] | -
PS decarboxylase (1-16:0, 2-16:1), mitochondrial membrane | phosphatidyl-L-serine (1-16:0, 2-16:1) → carbon dioxide + phosphatidylethanolamine (1-16:0, 2-16:1) | cytoplasm | - | PSD1 [YNL169C] | -
PS decarboxylase (1-16:1, 2-16:1), mitochondrial membrane | phosphatidyl-L-serine (1-16:1, 2-16:1) → carbon dioxide + phosphatidylethanolamine (1-16:1, 2-16:1) | cytoplasm | - | PSD1 [YNL169C] | -
PS decarboxylase (1-18:0, 2-16:1), mitochondrial membrane | phosphatidyl-L-serine (1-18:0, 2-16:1) → carbon dioxide + phosphatidylethanolamine (1-18:0, 2-16:1) | cytoplasm | - | PSD1 [YNL169C] | -
PS decarboxylase (1-18:1, 2-16:1), mitochondrial membrane | phosphatidyl-L-serine (1-18:1, 2-16:1) → carbon dioxide + phosphatidylethanolamine (1-18:1, 2-16:1) | cytoplasm | - | PSD1 [YNL169C] | -
PS decarboxylase (1-16:0, 2-18:1), mitochondrial membrane | phosphatidyl-L-serine (1-16:0, 2-18:1) → carbon dioxide + phosphatidylethanolamine (1-16:0, 2-18:1) | cytoplasm | - | PSD1 [YNL169C] | -
PS decarboxylase (1-16:1, 2-18:1), mitochondrial membrane | phosphatidyl-L-serine (1-16:1, 2-18:1) → carbon dioxide + phosphatidylethanolamine (1-16:1, 2-18:1) | cytoplasm | - | PSD1 [YNL169C] | -
PS decarboxylase (1-18:0, 2-18:1), mitochondrial membrane | phosphatidyl-L-serine (1-18:0, 2-18:1) → carbon dioxide + phosphatidylethanolamine (1-18:0, 2-18:1) | cytoplasm | - | PSD1 [YNL169C] | -
PS decarboxylase (1-18:1, 2-18:1), mitochondrial membrane | phosphatidyl-L-serine (1-18:1, 2-18:1) → carbon dioxide + phosphatidylethanolamine (1-18:1, 2-18:1) | cytoplasm | - | PSD1 [YNL169C] | -
PS decarboxylase (1-16:0, 2-16:1), Golgi membrane | phosphatidyl-L-serine (1-16:0, 2-16:1) → carbon dioxide + phosphatidylethanolamine (1-16:0, 2-16:1) | cytoplasm | - | PSD2 [YGR170W] | -
PS decarboxylase (1-16:1, 2-16:1), Golgi membrane | phosphatidyl-L-serine (1-16:1, 2-16:1) → carbon dioxide + phosphatidylethanolamine (1-16:1, 2-16:1) | cytoplasm | - | PSD2 [YGR170W] | -
PS decarboxylase (1-18:0, 2-16:1), Golgi membrane | phosphatidyl-L-serine (1-18:0, 2-16:1) → carbon dioxide + phosphatidylethanolamine (1-18:0, 2-16:1) | cytoplasm | - | PSD2 [YGR170W] | -
PS decarboxylase (1-18:1, 2-16:1), Golgi membrane | phosphatidyl-L-serine (1-18:1, 2-16:1) → carbon dioxide + phosphatidylethanolamine (1-18:1, 2-16:1) | cytoplasm | - | PSD2 [YGR170W] | -
PS decarboxylase (1-16:0, 2-18:1), Golgi membrane | phosphatidyl-L-serine (1-16:0, 2-18:1) → carbon dioxide + phosphatidylethanolamine (1-16:0, 2-18:1) | cytoplasm | - | PSD2 [YGR170W] | -
PS decarboxylase (1-16:1, 2-18:1), Golgi membrane | phosphatidyl-L-serine (1-16:1, 2-18:1) → carbon dioxide + phosphatidylethanolamine (1-16:1, 2-18:1) | cytoplasm | - | PSD2 [YGR170W] | -
PS decarboxylase (1-18:0, 2-18:1), Golgi membrane | phosphatidyl-L-serine (1-18:0, 2-18:1) → carbon dioxide + phosphatidylethanolamine (1-18:0, 2-18:1) | cytoplasm | - | PSD2 [YGR170W] | -
PS decarboxylase (1-18:1, 2-18:1), Golgi membrane | phosphatidyl-L-serine (1-18:1, 2-18:1) → carbon dioxide + phosphatidylethanolamine (1-18:1, 2-18:1) | cytoplasm | - | PSD2 [YGR170W] | -
PS decarboxylase (1-16:0, 2-16:1), vacuolar membrane | phosphatidyl-L-serine (1-16:0, 2-16:1) → carbon dioxide + phosphatidylethanolamine (1-16:0, 2-16:1) | cytoplasm | - | PSD2 [YGR170W] | -
PS decarboxylase (1-16:1, 2-16:1), vacuolar membrane | phosphatidyl-L-serine (1-16:1, 2-16:1) → carbon dioxide + phosphatidylethanolamine (1-16:1, 2-16:1) | cytoplasm | - | PSD2 [YGR170W] | -
PS decarboxylase (1-18:0, 2-16:1), vacuolar membrane | phosphatidyl-L-serine (1-18:0, 2-16:1) → carbon dioxide + phosphatidylethanolamine (1-18:0, 2-16:1) | cytoplasm | - | PSD2 [YGR170W] | -
PS decarboxylase (1-18:1, 2-16:1), vacuolar membrane | phosphatidyl-L-serine (1-18:1, 2-16:1) → carbon dioxide + phosphatidylethanolamine (1-18:1, 2-16:1) | cytoplasm | - | PSD2 [YGR170W] | -
PS decarboxylase (1-16:0, 2-18:1), vacuolar membrane | phosphatidyl-L-serine (1-16:0, 2-18:1) → carbon dioxide + phosphatidylethanolamine (1-16:0, 2-18:1) | cytoplasm | - | PSD2 [YGR170W] | -
PS decarboxylase (1-16:1, 2-18:1), vacuolar membrane | phosphatidyl-L-serine (1-16:1, 2-18:1) → carbon dioxide + phosphatidylethanolamine (1-16:1, 2-18:1) | cytoplasm | - | PSD2 [YGR170W] | -
PS decarboxylase (1-18:0, 2-18:1), vacuolar membrane | phosphatidyl-L-serine (1-18:0, 2-18:1) → carbon dioxide + phosphatidylethanolamine (1-18:0, 2-18:1) | cytoplasm | - | PSD2 [YGR170W] | -
PS decarboxylase (1-18:1, 2-18:1), vacuolar membrane | phosphatidyl-L-serine (1-18:1, 2-18:1) → carbon dioxide + phosphatidylethanolamine (1-18:1, 2-18:1) | cytoplasm | - | PSD2 [YGR170W] | -
PE methyltransferase (1-16:0, 2-16:1), ER membrane | phosphatidylethanolamine (1-16:0, 2-16:1) + S-adenosyl-L-methionine → H+ + S-adenosyl-L-homocysteine + phosphatidyl-N-methylethanolamine (1-16:0, 2-16:1) | cytoplasm | - | CHO2 [YGR157W] or OPI3 [YJR073C] | -
phosphatidyl-N-methylethanolamine methyltransferase (1-16:0, 2-16:1), ER membrane | S-adenosyl-L-methionine + phosphatidyl-N-methylethanolamine (1-16:0, 2-16:1) → H+ + S-adenosyl-L-homocysteine + phosphatidyl-N,N-dimethylethanolamine (1-16:0, 2-16:1) | cytoplasm | - | OPI3 [YJR073C] | -
phosphatidyl-N,N-dimethylethanolamine methyltransferase (1-16:0, 2-16:1), ER membrane | S-adenosyl-L-methionine + phosphatidyl-N,N-dimethylethanolamine (1-16:0, 2-16:1) → H+ + S-adenosyl-L-homocysteine + phosphatidylcholine (1-16:0, 2-16:1) | cytoplasm | - | OPI3 [YJR073C] | -
PE methyltransferase (1-16:1, 2-16:1), ER membrane | S-adenosyl-L-methionine + phosphatidylethanolamine (1-16:1, 2-16:1) → H+ + S-adenosyl-L-homocysteine + phosphatidyl-N-methylethanolamine (1-16:1, 2-16:1) | cytoplasm | - | CHO2 [YGR157W] or OPI3 [YJR073C] | -
phosphatidyl-N-methylethanolamine methyltransferase (1-16:1, 2-16:1), ER membrane | S-adenosyl-L-methionine + phosphatidyl-N-methylethanolamine (1-16:1, 2-16:1) → H+ + S-adenosyl-L-homocysteine + phosphatidyl-N,N-dimethylethanolamine (1-16:1, 2-16:1) | cytoplasm | - | OPI3 [YJR073C] | -
phosphatidyl-N,N-dimethylethanolamine methyltransferase (1-16:1, 2-16:1), ER membrane | S-adenosyl-L-methionine + phosphatidyl-N,N-dimethylethanolamine (1-16:1, 2-16:1) → H+ + S-adenosyl-L-homocysteine + phosphatidylcholine (1-16:1, 2-16:1) | cytoplasm | - | OPI3 [YJR073C] | -
PE methyltransferase (1-18:0, 2-16:1), ER membrane | S-adenosyl-L-methionine + phosphatidylethanolamine (1-18:0, 2-16:1) → H+ + S-adenosyl-L-homocysteine + phosphatidyl-N-methylethanolamine (1-18:0, 2-16:1) | cytoplasm | - | CHO2 [YGR157W] or OPI3 [YJR073C] | -
phosphatidyl-N-methylethanolamine methyltransferase (1-18:0, 2-16:1), ER membrane | S-adenosyl-L-methionine + phosphatidyl-N-methylethanolamine (1-18:0, 2-16:1) → H+ + S-adenosyl-L-homocysteine + phosphatidyl-N,N-dimethylethanolamine (1-18:0, 2-16:1) | cytoplasm | - | OPI3 [YJR073C] | -
phosphatidyl-N,N-dimethylethanolamine methyltransferase (1-18:0, 2-16:1), ER membrane | S-adenosyl-L-methionine + phosphatidyl-N,N-dimethylethanolamine (1-18:0, 2-16:1) → H+ + S-adenosyl-L-homocysteine + phosphatidylcholine (1-18:0, 2-16:1) | cytoplasm | - | OPI3 [YJR073C] | -
PE methyltransferase (1-18:1, 2-16:1), ER membrane | S-adenosyl-L-methionine + phosphatidylethanolamine (1-18:1, 2-16:1) → H+ + S-adenosyl-L-homocysteine + phosphatidyl-N-methylethanolamine (1-18:1, 2-16:1) | cytoplasm | - | CHO2 [YGR157W] or OPI3 [YJR073C] | -
PE methyltransferase (1-16:0, 2-18:1), ER membrane | S-adenosyl-L-methionine + phosphatidylethanolamine (1-16:0, 2-18:1) → H+ + S-adenosyl-L-homocysteine + phosphatidyl-N-methylethanolamine (1-16:0, 2-18:1) | cytoplasm | - | CHO2 [YGR157W] or OPI3 [YJR073C] | -
phosphatidyl-N-methylethanolamine methyltransferase (1-16:0, 2-18:1), ER membrane | S-adenosyl-L-methionine + phosphatidyl-N-methylethanolamine (1-16:0, 2-18:1) → H+ + S-adenosyl-L-homocysteine + phosphatidyl-N,N-dimethylethanolamine (1-16:0, 2-18:1) | cytoplasm | - | OPI3 [YJR073C] | -
phosphatidyl-N,N-dimethylethanolamine methyltransferase (1-16:0, 2-18:1), ER membrane | S-adenosyl-L-methionine + phosphatidyl-N,N-dimethylethanolamine (1-16:0, 2-18:1) → H+ + S-adenosyl-L-homocysteine + phosphatidylcholine (1-16:0, 2-18:1) | cytoplasm | - | OPI3 [YJR073C] | -
PE methyltransferase (1-16:1, 2-18:1), ER membrane | S-adenosyl-L-methionine + phosphatidylethanolamine (1-16:1, 2-18:1) → H+ + S-adenosyl-L-homocysteine + phosphatidyl-N-methylethanolamine (1-16:1, 2-18:1) | cytoplasm | - | CHO2 [YGR157W] or OPI3 [YJR073C] | -
phosphatidyl-N-methylethanolamine methyltransferase (1-16:1, 2-18:1), ER membrane | S-adenosyl-L-methionine + phosphatidyl-N-methylethanolamine (1-16:1, 2-18:1) → H+ + S-adenosyl-L-homocysteine + phosphatidyl-N,N-dimethylethanolamine (1-16:1, 2-18:1) | cytoplasm | - | OPI3 [YJR073C] | -
phosphatidyl-N,N-dimethylethanolamine methyltransferase (1-16:1, 2-18:1), ER membrane | S-adenosyl-L-methionine + phosphatidyl-N,N-dimethylethanolamine (1-16:1, 2-18:1) → H+ + S-adenosyl-L-homocysteine + phosphatidylcholine (1-16:1, 2-18:1) | cytoplasm | - | OPI3 [YJR073C] | -
PE methyltransferase (1-18:0, 2-18:1), ER membrane | S-adenosyl-L-methionine + phosphatidylethanolamine (1-18:0, 2-18:1) → H+ + S-adenosyl-L-homocysteine + phosphatidyl-N-methylethanolamine (1-18:0, 2-18:1) | cytoplasm | - | CHO2 [YGR157W] or OPI3 [YJR073C] | -
phosphatidyl-N-methylethanolamine methyltransferase (1-18:0, 2-18:1), ER membrane | S-adenosyl-L-methionine + phosphatidyl-N-methylethanolamine (1-18:0, 2-18:1) → H+ + S-adenosyl-L-homocysteine + phosphatidyl-N,N-dimethylethanolamine (1-18:0, 2-18:1) | cytoplasm | - | OPI3 [YJR073C] | -
phosphatidyl-N,N-dimethylethanolamine methyltransferase (1-18:0, 2-18:1), ER membrane | S-adenosyl-L-methionine + phosphatidyl-N,N-dimethylethanolamine (1-18:0, 2-18:1) → H+ + S-adenosyl-L-homocysteine + phosphatidylcholine (1-18:0, 2-18:1) | cytoplasm | - | OPI3 [YJR073C] | -
PE methyltransferase (1-18:1, 2-18:1), ER membrane | S-adenosyl-L-methionine + phosphatidylethanolamine (1-18:1, 2-18:1) → H+ + S-adenosyl-L-homocysteine + phosphatidyl-N-methylethanolamine (1-18:1, 2-18:1) | cytoplasm | - | CHO2 [YGR157W] or OPI3 [YJR073C] | -
cholinephosphotransferase (1-16:0, 2-18:1), ER membrane | diglyceride (1-16:0, 2-18:1) + CDP-choline → H+ + CMP + phosphatidylcholine (1-16:0, 2-18:1) | cytoplasm | - | EPT1 [YHR123W] or CPT1 [YNL130C] | -
cholinephosphotransferase (1-16:1, 2-18:1), ER membrane | diglyceride (1-16:1, 2-18:1) + CDP-choline → H+ + CMP + phosphatidylcholine (1-16:1, 2-18:1) | cytoplasm | - | EPT1 [YHR123W] or CPT1 [YNL130C] | -
CL synthase (1-18:1, 2-16:1, 3-18:0, 4-16:1), mitochondrial membrane | CDP-diacylglycerol (1-18:1, 2-16:1) + phosphatidylglycerol (1-18:0, 2-16:1) → 2 H+ + CMP + cardiolipin (1-18:1, 2-16:1, 3-18:0, 4-16:1) | cytoplasm | - | CRD1 [YDL142C] | -
CL (1-16:0, 2-18:1, 3-16:1, 4-16:1) phospholipase (1-position), mitochondrial membrane | H2O + cardiolipin (1-16:0, 2-18:1, 3-16:1, 4-16:1) → H+ + palmitate + monolysocardiolipin (2-18:1, 3-16:1, 4-16:1) | cytoplasm | - | CLD1 [YGR110W] | -
CL (1-16:0, 2-18:1, 3-18:1, 4-16:1) phospholipase (1-position), mitochondrial membrane | H2O + cardiolipin (1-16:0, 2-18:1, 3-18:1, 4-16:1) → H+ + palmitate + monolysocardiolipin (2-18:1, 3-18:1, 4-16:1) | cytoplasm | - | CLD1 [YGR110W] | -
CL (1-16:0, 2-16:1, 3-18:0, 4-16:1) phospholipase (3-position), mitochondrial membrane | H2O + cardiolipin (1-16:0, 2-16:1, 3-18:0, 4-16:1) → H+ + stearate + monolysocardiolipin (1-16:0, 2-16:1, 4-16:1) | cytoplasm | - | CLD1 [YGR110W] | -
CL (1-18:0, 2-16:1, 3-18:0, 4-16:1) phospholipase (3-position), mitochondrial membrane | H2O + cardiolipin (1-18:0, 2-16:1, 3-18:0, 4-16:1) → H+ + stearate + monolysocardiolipin (1-18:0, 2-16:1, 4-16:1) | cytoplasm | - | CLD1 [YGR110W] | -
CL (1-16:0, 2-18:1, 3-18:0, 4-16:1) phospholipase (3-position), mitochondrial membrane | H2O + cardiolipin (1-16:0, 2-18:1, 3-18:0, 4-16:1) → H+ + stearate + monolysocardiolipin (1-16:0, 2-18:1, 4-16:1) | cytoplasm | - | CLD1 [YGR110W] | -
lysoPC acyltransferase (1-16:0, 2-16:1), mitochondrial membrane | 1-acylglycerophosphocholine (16:0) + palmitoleoyl-CoA(4-) → phosphatidylcholine (1-16:0, 2-16:1) + coenzyme A | cytoplasm | - | - | -
lysoPC acyltransferase (1-16:0, 2-18:1), mitochondrial membrane | 1-acylglycerophosphocholine (16:0) + oleoyl-CoA → phosphatidylcholine (1-16:0, 2-18:1) + coenzyme A | cytoplasm | - | - | -
lysoPC acyltransferase (1-18:0, 2-16:1), mitochondrial membrane | 1-acylglycerophosphocholine (18:0) + palmitoleoyl-CoA(4-) → phosphatidylcholine (1-18:0, 2-16:1) + coenzyme A | cytoplasm | - | - | -
lysoPC acyltransferase (1-18:0, 2-18:1), mitochondrial membrane | 1-acylglycerophosphocholine (18:0) + oleoyl-CoA → phosphatidylcholine (1-18:0, 2-18:1) + coenzyme A | cytoplasm | - | - | -
LPC phospholipase B (16:1), ER membrane | H2O + 1-acylglycerophosphocholine (16:1) → H+ + palmitoleate + sn-glycero-3-phosphocholine | cytoplasm | - | NTE1 [YML059C] | -
PI phospholipase B (1-16:0, 2-16:1), cell envelope | 1-phosphatidyl-1D-myo-inositol (1-16:0, 2-16:1) + H2O → H+ + palmitoleate + 1-acylglycerophosphoinositol (16:0) | cytoplasm | - | PLB3 [YOL011W] | -
PI phospholipase B (1-16:1, 2-16:1), cell envelope | 1-phosphatidyl-1D-myo-inositol (1-16:1, 2-16:1) + H2O → H+ + palmitoleate + 1-acylglycerophosphoinositol (16:1) | cytoplasm | - | PLB3 [YOL011W] | -
PI phospholipase B (1-18:0, 2-18:1), cell envelope | 1-phosphatidyl-1D-myo-inositol (1-18:0, 2-18:1) + H2O → H+ + oleate + 1-acylglycerophosphoinositol (18:0) | cytoplasm | - | PLB3 [YOL011W] | -
LPI phospholipase B (18:0), cell envelope | H2O + 1-acylglycerophosphoinositol (18:0) → 2 H+ + stearate + 1-(sn-glycero-3-phospho)-1D-myo-inositol | cytoplasm | - | PLB3 [YOL011W] | -
LPI phospholipase B (18:1), cell envelope | H2O + 1-acylglycerophosphoinositol (18:1) → 2 H+ + oleate + 1-(sn-glycero-3-phospho)-1D-myo-inositol | cytoplasm | - | PLB3 [YOL011W] | -
PG phospholipase C (1-16:1, 2-16:1), mitochondrial membrane | H2O + phosphatidylglycerol (1-16:1, 2-16:1) → 2 H+ + glycerol 3-phosphate + diglyceride (1-16:1, 2-16:1) | cytoplasm | - | PGC1 [YPL206C] | -
PG phospholipase C (1-18:0, 2-16:1), mitochondrial membrane | H2O + phosphatidylglycerol (1-18:0, 2-16:1) → 2 H+ + glycerol 3-phosphate + diglyceride (1-18:0, 2-16:1) | cytoplasm | - | PGC1 [YPL206C] | -
PG phospholipase C (1-16:0, 2-18:1), mitochondrial membrane | H2O + phosphatidylglycerol (1-16:0, 2-18:1) → 2 H+ + glycerol 3-phosphate + diglyceride (1-16:0, 2-18:1) | cytoplasm | - | PGC1 [YPL206C] | -
PG phospholipase C (1-16:1, 2-18:1), mitochondrial membrane | H2O + phosphatidylglycerol (1-16:1, 2-18:1) → 2 H+ + glycerol 3-phosphate + diglyceride (1-16:1, 2-18:1) | cytoplasm | - | PGC1 [YPL206C] | -
PC phospholipase D (1-16:1, 2-18:1), cell envelope | H+ + H2O + phosphatidylcholine (1-16:1, 2-18:1) → choline + phosphatidate (1-16:1, 2-18:1) | cytoplasm | - | SPO14 [YKR031C] | -
PC phospholipase D (1-18:0, 2-18:1), cell envelope | H+ + H2O + phosphatidylcholine (1-18:0, 2-18:1) → choline + phosphatidate (1-18:0, 2-18:1) | cytoplasm | - | SPO14 [YKR031C] | -
Putative esterase YMR210W (EC 3.1.1.-) | H2O + 1-oleoyl-sn-glycerol → glycerol + H+ + oleate | cytoplasm | - | MGL2 [YMR210W] | -

Genes: PCT1, EKI1, CKI1, GPD1, GPD2, AYR1, CDS1, CHO1, CST26, PSD1, PSD2, CHO2, OPI3, EPT1, CPT1, PGS1, GEP4, CRD1, CLD1, TAZ1, NTE1, PLB3, PGC1, SPO14, MGL2